One subsystem of AGORA 1.03 Bacteroides sp. 3_1_33FAA, a genome-scale metabolic model of Bacteroides sp. 3_1_33FAA: 19 reactions and 21 genes.

1. Deoxyribokinase, EC 2.7.1.15
   ATP + 2-deoxy-D-ribose -> 2-deoxy-D-ribose 5-phosphate(2-) + ADP + proton  (cytosol)
   Genes: 457391.3.peg.2252 or 457391.3.peg.462

2. 2-Deoxy-D-ribose-5-phosphate acetaldehyde-lyase
   2-deoxy-D-ribose 5-phosphate(2-) <-> acetaldehyde + Glyceraldehyde 3-phosphate  (cytosol)
   Genes: 457391.3.peg.1855

3. 2-dehydro-3-deoxy-D-gluconate-6-phosphate
   2-Dehydro-3-deoxy-D-gluconate 6-phosphate <-> Glyceraldehyde 3-phosphate + pyruvate  (cytosol)
   Genes: 457391.3.peg.4278

4. Transaldolase, EC 2.2.1.2
   Glyceraldehyde 3-phosphate + Sedoheptulose 7-phosphate <-> D-Erythrose 4-phosphate + D-Fructose 6-phosphate  (cytosol)
   Genes: 457391.3.peg.2750

5. Sedoheptulose 1,7-bisphosphate D-glyceraldehyde-3-phosphate-lyase, EC 4.1.2, 4.1.2.13
   Sedoheptulose 1,7-bisphosphate <-> Dihydroxyacetone phosphate + D-Erythrose 4-phosphate  (cytosol)
   Genes: 457391.3.peg.3948 or 457391.3.peg.4380

6. Transketolase, EC 2.2.1.1
   D-Erythrose 4-phosphate + D-xylulose 5-phosphate(2-) <-> D-Fructose 6-phosphate + Glyceraldehyde 3-phosphate  (cytosol)
   Genes: (457391.3.peg.3038 and 457391.3.peg.3039) or 457391.3.peg.802

7. Transketolase, EC 2.2.1.1
   alpha-D-Ribose 5-phosphate + D-xylulose 5-phosphate(2-) <-> Glyceraldehyde 3-phosphate + Sedoheptulose 7-phosphate  (cytosol)
   Genes: (457391.3.peg.3038 and 457391.3.peg.3039) or 457391.3.peg.802

8. ATPSedoheptulose 7-phosphate 1-phosphotransferase, EC 2.7.1, 2.7.1.11
   ATP + Sedoheptulose 7-phosphate -> ADP + proton + Sedoheptulose 1,7-bisphosphate  (cytosol)
   Genes: 457391.3.peg.2065 or 457391.3.peg.3997 or 457391.3.peg.4034

9. beta-D-Glucose-6-phosphateNADP+ 1-oxoreductase, EC 1.1.1.363, 1.1.1.49
   beta-D-glucose 6-phosphate + Nicotinamide adenine dinucleotide phosphate <-> 6-phospho-D-glucono-1,5-lactone + proton + Nicotinamide adenine dinucleotide phosphate - reduced  (cytosol)
   Genes: 457391.3.peg.205

10. Glucose 6-Phosphate Dehydrogenase, EC 1.1.1.363, 1.1.1.49
   D-Glucose 6-phosphate + Nicotinamide adenine dinucleotide phosphate <-> 6-phospho-D-glucono-1,5-lactone + proton + Nicotinamide adenine dinucleotide phosphate - reduced  (cytosol)
   Genes: 457391.3.peg.205

11. 6-Phosphogluconolactonase, EC 3.1.1.31
   6-phospho-D-glucono-1,5-lactone + Water -> 6-Phospho-D-gluconate + proton  (cytosol)
   Genes: 457391.3.peg.204

12. Phosphogluconate Dehydrogenase, EC 1.1.1.351, 1.1.1.44
   6-Phospho-D-gluconate + Nicotinamide adenine dinucleotide phosphate -> carbon dioxide + Nicotinamide adenine dinucleotide phosphate - reduced + D-ribulose 5-phosphate(2-)  (cytosol)
   Genes: 457391.3.peg.206

13. Ribulose 5-Phosphate 3-Epimerase, EC 5.1.3.1
   D-ribulose 5-phosphate(2-) <-> D-xylulose 5-phosphate(2-)  (cytosol)
   Genes: 457391.3.peg.1141

14. Ribose-5-Phosphate Isomerase, EC 5.3.1.6
   alpha-D-Ribose 5-phosphate <-> D-ribulose 5-phosphate(2-)  (cytosol)
   Genes: 457391.3.peg.803

15. Ribokinase, EC 2.7.1.15
   ATP + D-ribose -> ADP + proton + alpha-D-Ribose 5-phosphate  (cytosol)
   Genes: 457391.3.peg.2252 or 457391.3.peg.462

16. Phosphoribosylpyrophosphate Synthetase, EC 2.7.6.1
   ATP + alpha-D-Ribose 5-phosphate <-> AMP + proton + 5-Phospho-alpha-D-ribose 1-diphosphate  (cytosol)
   Genes: 457391.3.peg.2429

17. D-Ribulokinase
   ATP + D-ribulose -> ADP + proton + D-ribulose 5-phosphate(2-)  (cytosol)
   Genes: 457391.3.peg.801

18. L-ribulokinase (L-ribulose), EC 2.7.1.16
   ATP + L-Ribulose -> ADP + proton + L-Ribulose 5-phosphate  (cytosol)
   Genes: 457391.3.peg.801

19. Xylulokinase, EC 2.7.1.17
   ATP + D-xylulose -> ADP + proton + D-xylulose 5-phosphate(2-)  (cytosol)
   Genes: 457391.3.peg.1516

Subsystem: Pentose phosphate pathway